Pantothenate and CoA biosynthesis in Aeromonas hydrophila subsp. hydrophila ATCC 7966
Subsystem of KBase model GCF_000014805.1, a genome-scale metabolic model of Aeromonas hydrophila subsp. hydrophila ATCC 7966. It holds 11 reactions and 9 genes.
The model file names no subsystems; reactions are grouped by the subsystem or pathway that their identifiers have in BiGG, VMH, KEGG or MetaCyc, so a group may be only a fragment of its pathway.

reaction | equation | compartment | EC | gene rule | PMID
[Acyl-carrier-protein] 4'-pantetheine-phosphohydrolase | H2O + ACP <-> 2 H+ + Phosphopantetheine + apo-ACP | cytosol | 3.1.4.14 | AHA_RS08460 | -
ATP:pantetheine-4'-phosphate adenylyltransferase | ATP + Phosphopantetheine <-> PPi + Dephospho-CoA | cytosol | 2.7.7.3 | coaD | -
ATP:dephospho-CoA 3'-phosphotransferase | ATP + Dephospho-CoA -> ADP + CoA + H+ | cytosol | 2.7.1.24 | coaE | -
ATP:pantothenate 4'-phosphotransferase | ATP + PAN <-> ADP + H+ + 4-phosphopantothenate | cytosol | 2.7.1.33 | coaA | -
(R)-4'-Phosphopantothenate:L-cysteine ligase | CTP + L-Cysteine + 4-phosphopantothenate -> PPi + CMP + 2 H+ + (R)-4'-Phosphopantothenoyl-L-cysteine | cytosol | 6.3.2.5 | coaBC | -
N-[(R)-4'-Phosphopantothenoyl]-L-cysteine carboxy-lyase | H+ + (R)-4'-Phosphopantothenoyl-L-cysteine -> CO2 + Phosphopantetheine | cytosol | 4.1.1.36 | coaBC | -
(R)-4'-Phosphopantothenate:L-cysteine ligase | ATP + L-Cysteine + 4-phosphopantothenate -> PPi + AMP + 2 H+ + (R)-4'-Phosphopantothenoyl-L-cysteine | cytosol | 6.3.2.5, 6.3.2.51 | coaBC | -
(R)-Pantoate:NADP+ 2-oxidoreductase | NADP + Pantoate <-> NADPH + H+ + 2-Dehydropantoate | cytosol | 1.1.1.169 | ilvC or AHA_RS05685 | -
5,10-Methylenetetrahydrofolate:3-methyl-2-oxobutanoate hydroxymethyltransferase | H2O + 3-Methyl-2-oxobutanoate + 5-10-Methylenetetrahydrofolate <-> Tetrahydrofolate + 2-Dehydropantoate | cytosol | 2.1.2.11 | panB | -
2,3-Dihydroxy-3-methylbutanoate:NADP+ oxidoreductase (isomerizing) | NADPH + H+ + ALCTT <-> NADP + 2,3-Dihydroxy-isovalerate | cytosol | 1.1.1.86 | ilvC | -
2,3-Dihydroxy-3-methylbutanoate hydro-lyase | 2,3-Dihydroxy-isovalerate -> H2O + 3-Methyl-2-oxobutanoate | cytosol | 4.2.1.9 | ilvD | -